One subsystem of BiGGr 562_63882, a genome-scale metabolic model of Escherichia coli (genome 562.63882): 301 reactions and 243 genes (part 2 of 2).
The model file names no subsystems; reactions are grouped by the subsystem or pathway that their identifiers have in BiGG, VMH, KEGG or MetaCyc, so a group may be only a fragment of its pathway.

- ATP(4-) [cytosol] + H2O [cytosol] + L-methionine (R)-S-oxide [periplasm] => ADP(3-) [cytosol] + hydron [cytosol] + L-methionine (R)-S-oxide [cytosol] + phosphate [cytosol]. L-methionine R-oxide transport via ABC system (periplasm), no gene assigned.
- ATP(4-) [cytosol] + H2O [cytosol] + methanesulfonate [periplasm] => ADP(3-) [cytosol] + hydron [cytosol] + methanesulfonate [cytosol] + phosphate [cytosol]. methanesulfonate transport via ABC system (periplasm), encoded by FNNBMCIH_00974 and FNNBMCIH_00977 and FNNBMCIH_00975.
- ATP(4-) [cytosol] + H2O [cytosol] + maltose [periplasm] => ADP(3-) [cytosol] + hydron [cytosol] + maltose [cytosol] + phosphate [cytosol]. maltose transport via ABC system (periplasm) (EC 3.6.3.19), encoded by FNNBMCIH_04310 and FNNBMCIH_04313 and FNNBMCIH_04309 and FNNBMCIH_04311.
- 2-(alpha-D-mannosyl)-D-glycerate [periplasm] + phosphonatoenolpyruvate [cytosol] => 2-O-(6-phospho-alpha-D-mannosyl)-D-glycerate [cytosol] + pyruvate [cytosol]. 2-O-alpha-mannosyl-D-glycerate transport via PEP:Pyr PTS (periplasm), encoded by FNNBMCIH_02466 and FNNBMCIH_00743 and FNNBMCIH_02467.
- D-mannitol [periplasm] + phosphonatoenolpyruvate [cytosol] => D-mannitol 1-phosphate(2-) [cytosol] + pyruvate [cytosol]. mannitol transport via PEP:Pyr PTS (periplasm), encoded by (FNNBMCIH_02466 and FNNBMCIH_03818 and FNNBMCIH_02467) or (FNNBMCIH_02466 and FNNBMCIH_03046 and FNNBMCIH_03045 and FNNBMCIH_02467) or (FNNBMCIH_02466 and FNNBMCIH_02771 and FNNBMCIH_02769 and FNNBMCIH_02770 and FNNBMCIH_02467).
- NMN(-) [periplasm] => NMN(-) [cytosol]. NMN permease (periplasm), encoded by FNNBMCIH_00766.
- sodium(1+) [periplasm] + (R)-pantothenate [periplasm] => sodium(1+) [cytosol] + (R)-pantothenate [cytosol]. Pantothenate sodium symporter (periplasm), encoded by FNNBMCIH_03432.
- ATP(4-) [cytosol] + H2O [cytosol] + 1,4-butanediammonium [periplasm] => ADP(3-) [cytosol] + hydron [cytosol] + phosphate [cytosol] + 1,4-butanediammonium [cytosol]. putrescine transport via ABC system (periplasm) (EC 3.6.3.31), encoded by (FNNBMCIH_00887 and FNNBMCIH_00888 and FNNBMCIH_00890 and FNNBMCIH_00889) or (FNNBMCIH_01486 and FNNBMCIH_01488 and FNNBMCIH_01487 and FNNBMCIH_01489) or (FNNBMCIH_01183 and FNNBMCIH_01184 and FNNBMCIH_01182 and FNNBMCIH_01181).
- ATP(4-) [cytosol] + H2O [cytosol] + D-ribofuranose [periplasm] => ADP(3-) [cytosol] + hydron [cytosol] + phosphate [cytosol] + D-ribofuranose [cytosol]. D-ribose transport via ABC system (periplasm) (EC 3.6.3.17), encoded by (FNNBMCIH_04530 and FNNBMCIH_04527 and FNNBMCIH_04528 and FNNBMCIH_04531) or (FNNBMCIH_03995 and FNNBMCIH_03996 and FNNBMCIH_03994 and FNNBMCIH_03993).
- sn-glycerol 3-phosphate(2-) [periplasm] + phosphate [cytosol] => sn-glycerol 3-phosphate(2-) [cytosol] + phosphate [periplasm]. Glycerol-3-phosphate : phosphate antiporter (periplasm), encoded by FNNBMCIH_02292.
- glycolate [periplasm] + sodium(1+) [periplasm] => glycolate [cytosol] + sodium(1+) [cytosol]. glycolate transport via sodium symport (periplasm), encoded by FNNBMCIH_04351.
- glycerol [cytosol] <=> glycerol [periplasm]. glycerol transport via channel (periplasm), encoded by FNNBMCIH_04204.
- H2O [periplasm] <=> H2O [cytosol]. H2O transport via diffusion (periplasm), encoded by FNNBMCIH_00911.
- ATP(4-) [cytosol] + L-glutamine [periplasm] + H2O [cytosol] => ADP(3-) [cytosol] + L-glutamine [cytosol] + hydron [cytosol] + phosphate [cytosol]. L-glutamine transport via ABC system (periplasm) (EC 3.6.3.21), encoded by FNNBMCIH_00838 and FNNBMCIH_00836 and FNNBMCIH_00837.
- ATP(4-) [cytosol] + L-glutamate(1-) [periplasm] + H2O [cytosol] => ADP(3-) [cytosol] + L-glutamate(1-) [cytosol] + hydron [cytosol] + phosphate [cytosol]. L-glutamate transport via ABC system (periplasm) (EC 3.6.3.21), encoded by FNNBMCIH_00661 and FNNBMCIH_00663 and FNNBMCIH_00662 and FNNBMCIH_00660.
- ATP(4-) [cytosol] + H2O [cytosol] + L-histidine zwitterion [periplasm] => ADP(3-) [cytosol] + hydron [cytosol] + L-histidine zwitterion [cytosol] + phosphate [cytosol]. L-histidine transport via ABC system (periplasm) (EC 3.6.3.21), encoded by FNNBMCIH_02364 and FNNBMCIH_02363 and FNNBMCIH_02365 and FNNBMCIH_02366.
- L-glutamate(1-) [periplasm] + sodium(1+) [periplasm] => L-glutamate(1-) [cytosol] + sodium(1+) [cytosol]. Na+/glutamate symport (periplasm), encoded by FNNBMCIH_03880.
- D-glyceraldehyde [periplasm] <=> D-glyceraldehyde [cytosol]. Glyceraldehyde facilitated diffusion (periplasm), encoded by FNNBMCIH_04204.
- D-glucopyranose [periplasm] + phosphonatoenolpyruvate [cytosol] => D-glucopyranose 6-phosphate(2-) [cytosol] + pyruvate [cytosol]. D-glucose transport via PEP:Pyr PTS (periplasm), encoded by (FNNBMCIH_01654 and FNNBMCIH_02466 and FNNBMCIH_02468 and FNNBMCIH_02467) or (FNNBMCIH_01160 and FNNBMCIH_02467 and FNNBMCIH_02466 and FNNBMCIH_02468) or (FNNBMCIH_01869 and FNNBMCIH_02466 and FNNBMCIH_01868 and FNNBMCIH_01867 and FNNBMCIH_02467).
- carbamimidic acid [periplasm] <=> carbamimidic acid [cytosol]. Urea transport via facilitate diffusion (periplasm), encoded by FNNBMCIH_04204.
- ATP(4-) [cytosol] + alpha-D-galactose [periplasm] + H2O [cytosol] => ADP(3-) [cytosol] + alpha-D-galactose [cytosol] + hydron [cytosol] + phosphate [cytosol]. D-galactose transport via ABC system (periplasm) (EC 3.6.3.17), encoded by (FNNBMCIH_02192 and FNNBMCIH_02193 and FNNBMCIH_02194) or (FNNBMCIH_04527 and FNNBMCIH_04530 and FNNBMCIH_04528 and FNNBMCIH_04531).
- arsenite(3-) [cytosol] + ATP(4-) [cytosol] + H2O [cytosol] => ADP(3-) [cytosol] + arsenite(3-) [periplasm] + hydron [cytosol] + phosphate [cytosol]. arsenite efflux via ATP hydrolysis (periplasm) (EC 3.6.3.16), encoded by FNNBMCIH_03698.
- cellobiose [extracellular space] + phosphonatoenolpyruvate [cytosol] => 6-phosphonato-beta-D-glucosyl-(1->4)-D-glucose(2-) [cytosol] + pyruvate [cytosol]. cellobiose transport via PEP:Pyr PTS, encoded by FNNBMCIH_02467 and FNNBMCIH_01787 and FNNBMCIH_01786 and FNNBMCIH_01785 and FNNBMCIH_02466.
- D-mannopyranose [periplasm] + phosphonatoenolpyruvate [cytosol] => alpha-D-mannose 6-phosphate(2-) [cytosol] + pyruvate [cytosol]. D-mannose transport via PEP:Pyr PTS (periplasm), encoded by FNNBMCIH_01869 and FNNBMCIH_01868 and FNNBMCIH_01867 and FNNBMCIH_02467 and FNNBMCIH_02466.
- maltose [periplasm] + phosphonatoenolpyruvate [cytosol] => alpha-maltose 6'-phosphate(2-) [cytosol] + pyruvate [cytosol]. maltose transport via PEP:Pyr PTS (periplasm), encoded by FNNBMCIH_01654 and FNNBMCIH_02468 and FNNBMCIH_02466 and FNNBMCIH_02467.
- ATP(4-) [cytosol] + D-cysteine zwitterion [periplasm] + H2O [cytosol] => ADP(3-) [cytosol] + D-cysteine zwitterion [cytosol] + hydron [cytosol] + phosphate [cytosol]. D-cysteine uptake via ABC system (periplasm), no gene assigned.
- ATP(4-) [cytosol] + D-glucopyranose [periplasm] + H2O [cytosol] => ADP(3-) [cytosol] + D-glucopyranose [cytosol] + hydron [cytosol] + phosphate [cytosol]. D-glucose transport via ABC system (periplasm) (EC 3.6.3.17), encoded by FNNBMCIH_02193 and FNNBMCIH_02192 and FNNBMCIH_02194.
- O-acetyl-L-serine [cytosol] => O-acetyl-L-serine [periplasm]. O-Acetyl-L-serine export via facilitated transport, encoded by FNNBMCIH_02668 or FNNBMCIH_01600.
- ATP(4-) [cytosol] + H2O [cytosol] + 1,2-dihexadecanoyl-sn-glycerol-3-phosphate(2-) [cytosol] => ADP(3-) [cytosol] + hydron [cytosol] + 1,2-dihexadecanoyl-sn-glycerol-3-phosphate(2-) [periplasm] + phosphate [cytosol]. phosphatidate transport via ABC system (n-C16:0, periplasm), encoded by FNNBMCIH_00952.
- D-alanyl-D-alanine zwitterion [periplasm] + ATP(4-) [cytosol] + H2O [cytosol] => ADP(3-) [cytosol] + D-alanyl-D-alanine zwitterion [cytosol] + hydron [cytosol] + phosphate [cytosol]. D-alanyl-D-alanine (DalaDala) transport via ABC system (periplasm), encoded by FNNBMCIH_01540 and FNNBMCIH_01539 and FNNBMCIH_01536 and FNNBMCIH_01538 and FNNBMCIH_01537.
- 1,2-di-(7Z-tetradecenoyl)-sn-glycerol [periplasm] => 1,2-di-(7Z-tetradecenoyl)-sn-glycerol [cytosol]. 1,2 diacylglycerol transport via flipping (periplasm to cytoplasm, n-C14:1), no gene assigned.
- beta-D-fructofuranose [periplasm] + phosphonatoenolpyruvate [cytosol] => beta-D-fructofuranose 6-phosphate(2-) [cytosol] + pyruvate [cytosol]. Fructose transport via PEP:Pyr PTS (f6p generating) (periplasm), encoded by FNNBMCIH_01868 and FNNBMCIH_01867 and FNNBMCIH_02467 and FNNBMCIH_01869 and FNNBMCIH_02466.
- (S)-propane-1,2-diol [periplasm] <=> (S)-propane-1,2-diol [cytosol]. (S)-Propane-1,2-diol facilitated transport (periplasm), no gene assigned.
- 2-ammonio-2-deoxy-D-glucopyranose [periplasm] + phosphonatoenolpyruvate [cytosol] => alpha-D-glucosamine 6-phosphate(1-) [cytosol] + pyruvate [cytosol]. D-glucosamine transport via PEP:Pyr PTS (periplasm), encoded by FNNBMCIH_02466 and FNNBMCIH_02467 and FNNBMCIH_01869 and FNNBMCIH_01867 and FNNBMCIH_01868.
- (R)-propane-1,2-diol [periplasm] <=> (R)-propane-1,2-diol [cytosol]. (R)-Propane-1,2-diol facilitated transport (periplasm), no gene assigned.
- ATP(4-) [cytosol] + H2O [cytosol] + (KDO)2-lipid IVA(6-) [cytosol] => ADP(3-) [cytosol] + hydron [cytosol] + (KDO)2-lipid IVA(6-) [periplasm] + phosphate [cytosol]. KDO(2)-lipid IV A transport via ABC system (periplasm), encoded by FNNBMCIH_00952.
- propanal [cytosol] <=> propanal [periplasm]. propanal transport via channel (periplasm), no gene assigned.
- ATP(4-) [cytosol] + H2O [cytosol] + 1,2-dihexadecanoyl-sn-glycero-3-phosphoethanolamine zwitterion [cytosol] => ADP(3-) [cytosol] + hydron [cytosol] + 1,2-dihexadecanoyl-sn-glycero-3-phosphoethanolamine zwitterion [periplasm] + phosphate [cytosol]. phosphatidylethanolamine transport via ABC system (n-C16:0, periplasm), encoded by FNNBMCIH_00952.
- 1,2 ditetradecanoylglycerol [periplasm] => 1,2 ditetradecanoylglycerol [cytosol]. 1,2 diacylglycerol transport via flipping (periplasm to cytoplasm, n-C14:0), no gene assigned.
- 1,2-dipalmitoyl-sn-glycerol [periplasm] => 1,2-dipalmitoyl-sn-glycerol [cytosol]. 1,2 diacylglycerol transport via flipping (periplasm to cytoplasm, n-C16:0), no gene assigned.
- 1,2-dioctadecanoyl-sn-glycerol [periplasm] => 1,2-dioctadecanoyl-sn-glycerol [cytosol]. 1,2 diacylglycerol transport via flipping (periplasm to cytoplasm, n-C18:0), no gene assigned.
- ATP(4-) [cytosol] + H2O [cytosol] + 1,2-dimyrsitoylphosphatidate(2-) [cytosol] => ADP(3-) [cytosol] + hydron [cytosol] + 1,2-dimyrsitoylphosphatidate(2-) [periplasm] + phosphate [cytosol]. phosphatidate transport via ABC system (n-C14:0, periplasm), encoded by FNNBMCIH_00952.
- 1,2-dilauroyl-sn-glycerol [periplasm] => 1,2-dilauroyl-sn-glycerol [cytosol]. 1,2 diacylglycerol transport via flipping (periplasm to cytoplasm, n-C12:0), no gene assigned.
- PE(0:0/14:0) [periplasm] => PE(0:0/14:0) [cytosol]. 2-Acyl-sn-glycero-3-phosphoethanolamine (n-C14:0) transporter via facilitated diffusion (periplasm), encoded by FNNBMCIH_02922.
- 2-hexadecanoyl-sn-glycero-3-phosphoethanolamine zwitterion [periplasm] => 2-hexadecanoyl-sn-glycero-3-phosphoethanolamine zwitterion [cytosol]. 2-Acyl-sn-glycero-3-phosphoethanolamine (n-C16:0) transporter via facilitated diffusion (periplasm), encoded by FNNBMCIH_02922.
- 2-octadecanoyl-sn-glycero-3-phosphoethanolamine [periplasm] => 2-octadecanoyl-sn-glycero-3-phosphoethanolamine [cytosol]. 2-Acyl-sn-glycero-3-phosphoethanolamine (n-C18:0) transporter via facilitated diffusion (periplasm), encoded by FNNBMCIH_02922.
- ATP(4-) [cytosol] + H2O [cytosol] + 1,2-distearoylphosphatidylethanolamine zwitterion [cytosol] => ADP(3-) [cytosol] + hydron [cytosol] + 1,2-distearoylphosphatidylethanolamine zwitterion [periplasm] + phosphate [cytosol]. phosphatidylethanolamine transport via ABC system (n-C18:0, periplasm), encoded by FNNBMCIH_00952.
- 1,2-di-palmitoleoyl-2-sn-glycerol [periplasm] => 1,2-di-palmitoleoyl-2-sn-glycerol [cytosol]. 1,2 diacylglycerol transport via flipping (periplasm to cytoplasm, n-C16:1), no gene assigned.
- 1,2-di-[(11Z)-octadecenoyl]glycerol [periplasm] => 1,2-di-[(11Z)-octadecenoyl]glycerol [cytosol]. 1,2 diacylglycerol transport via flipping (periplasm to cytoplasm, n-C18:1), no gene assigned.
- D-xylonate [periplasm] <=> D-xylonate [cytosol]. D-xylonate reversible tranposrt (periplasm), no gene assigned.
- 2-deoxy-D-glucopyranose [periplasm] + phosphonatoenolpyruvate [cytosol] => 2-deoxy-D-glucopyranose 6-phosphate(2-) [cytosol] + pyruvate [cytosol]. 2-Deoxy-D-glucose transport via PEP:Pyr PTS (periplasm), encoded by FNNBMCIH_02466 and FNNBMCIH_01867 and FNNBMCIH_01869 and FNNBMCIH_02467 and FNNBMCIH_01868.
- hydroquinone O-beta-D-glucopyranoside [periplasm] + phosphonatoenolpyruvate [cytosol] => arbutin 6-phosphate(2-) [cytosol] + pyruvate [cytosol]. arbutin transport via PEP:Pyr PTS (periplasm), encoded by FNNBMCIH_03962 and FNNBMCIH_02467 and FNNBMCIH_02466.
- pyridoxal [periplasm] => pyridoxal [cytosol]. pyridoxal import, no gene assigned.
- 2,3-diketogulonate [periplasm] + sodium(1+) [periplasm] => 2,3-diketogulonate [cytosol] + sodium(1+) [cytosol]. Na+/ 2,3-Dioxo-L-gulonate symport (periplasm), encoded by FNNBMCIH_03799 and FNNBMCIH_03802 and FNNBMCIH_03801.
- pyridoxine [periplasm] => pyridoxine [cytosol]. pyridoxine import, no gene assigned.
- pyridoxaminium(1+) [periplasm] => pyridoxaminium(1+) [cytosol]. pyridoxamine import, no gene assigned.
- N,N'-diacetylchitobiose [periplasm] + phosphonatoenolpyruvate [cytosol] => diacetylchitobiose-6'-phosphate(2-) [cytosol] + pyruvate [cytosol]. chitobiose transport via PEP:Pyr PTS (periplasm), encoded by FNNBMCIH_01787 and FNNBMCIH_01786 and FNNBMCIH_01785 and FNNBMCIH_02466 and FNNBMCIH_02467.
- fluoride [cytosol] => fluoride [periplasm]. F- efflux transport, encoded by FNNBMCIH_00633.
- 3-sulfopropanediol(1-) [cytosol] => 3-sulfopropanediol(1-) [periplasm]. 2,3-dihydroxypropane 1-sulfonate transporter, encoded by FNNBMCIH_04123.
- 6-sulfo-alpha-D-quinovose(1-) [periplasm] => 6-sulfo-alpha-D-quinovose(1-) [cytosol]. sulfoquinovose transporter, encoded by FNNBMCIH_04122.
- (-)-quinic acid [periplasm] <=> (-)-quinic acid [cytosol]. Quinate transport (periplasm), no gene assigned.
- L-cystine [cytosol] => L-cystine [periplasm]. cystine efflux transport, encoded by FNNBMCIH_04222.
- pseudouridine [periplasm] => pseudouridine [cytosol]. pseudouridine transport via permease, encoded by FNNBMCIH_02209.
- methane [cytosol] => methane [periplasm]. Methane Transport(periplasm), no gene assigned.
- copper(1+) [cytosol] => copper(1+) [periplasm]. copper transport out via permease (no H+), encoded by FNNBMCIH_03465 or FNNBMCIH_01401 or FNNBMCIH_00574 or FNNBMCIH_04447 or FNNBMCIH_03031.
- CO2 [periplasm] <=> CO2 [cytosol]. CO2 transporter via diffusion (periplasm), spontaneous (no gene).
- acetaldehyde [periplasm] <=> acetaldehyde [cytosol]. acetaldehyde reversible transport (periplasm), spontaneous (no gene).
- formaldehyde [periplasm] <=> formaldehyde [cytosol]. formaldehyde transport via diffusion (periplasm), spontaneous (no gene).
- hydrogen sulfide [cytosol] => hydrogen sulfide [periplasm]. h2s transport (periplasm), spontaneous (no gene).
- dihydrogen [periplasm] <=> dihydrogen [cytosol]. hydrogen transport diffusion (periplasm), spontaneous (no gene).
- methanol [periplasm] <=> methanol [cytosol]. Methanol reversible transport via diffusion (periplasm), spontaneous (no gene).
- ethanol [periplasm] <=> ethanol [cytosol]. ethanol reversible transport via diffusion (periplasm), spontaneous (no gene).
- dimethyl sulfoxide [periplasm] <=> dimethyl sulfoxide [cytosol]. Dimethyl sulfoxide transport via diffusion (periplasm), spontaneous (no gene).
- phosphonatoenolpyruvate [cytosol] + sucrose [periplasm] => pyruvate [cytosol] + sucrose 6(F)-phosphate(2-) [cytosol]. sucrose transport via PEP:Pyr  (periplasm), encoded by GAP.
- ATP(4-) [cytosol] + H2O [cytosol] + taurine [periplasm] => ADP(3-) [cytosol] + hydron [cytosol] + phosphate [cytosol] + taurine [cytosol]. taurine transport via ABC system (periplasm) (EC 3.6.3.36), encoded by GAP.
- ATP(4-) [cytosol] + H2O [cytosol] + thiamine(1+) [periplasm] => ADP(3-) [cytosol] + hydron [cytosol] + phosphate [cytosol] + thiamine(1+) [cytosol]. thiamine transport via ABC system (periplasm), encoded by GAP.
- ATP(4-) [cytosol] + cob(I)alamin(1-) [periplasm] + H2O [cytosol] => ADP(3-) [cytosol] + cob(I)alamin(1-) [cytosol] + hydron [cytosol] + phosphate [cytosol]. Cob(1)alamin transport via ABC system (periplasm) (EC 3.6.3.33), encoded by GAP.
- aldehydo-D-allose [periplasm] + ATP(4-) [cytosol] + H2O [cytosol] => ADP(3-) [cytosol] + aldehydo-D-allose [cytosol] + hydron [cytosol] + phosphate [cytosol]. D-allose transport via ABC system (periplasm), encoded by GAP.
- alpha-D-mannose 6-phosphate(2-) [periplasm] + 2 phosphate [cytosol] => alpha-D-mannose 6-phosphate(2-) [cytosol] + 2 phosphate [periplasm]. Mannose-6-phosphate transport via phosphate antiport (periplasm), encoded by GAP.
- ATP(4-) [cytosol] + cobinamide [periplasm] + H2O [cytosol] => ADP(3-) [cytosol] + cobinamide [cytosol] + hydron [cytosol] + phosphate [cytosol]. Cobinamide transport via ABC system (uptake, periplasm) (EC 3.6.3.33), encoded by GAP.
- ATP(4-) [cytosol] + H2O [cytosol] + L-proline [periplasm] => ADP(3-) [cytosol] + hydron [cytosol] + phosphate [cytosol] + L-proline [cytosol]. L-proline transport via ABC system (periplasm), encoded by GAP.
- sodium(1+) [periplasm] + L-proline [periplasm] => sodium(1+) [cytosol] + L-proline [cytosol]. Na+/Proline-L symporter (periplasm), encoded by GAP.
- cobamamide [periplasm] + ATP(4-) [cytosol] + H2O [cytosol] => cobamamide [cytosol] + ADP(3-) [cytosol] + hydron [cytosol] + phosphate [cytosol]. Adenosylcobalamin transport via ABC system (periplasm), encoded by GAP.
- ATP(4-) [cytosol] + (R)-carnitine [periplasm] + H2O [cytosol] => ADP(3-) [cytosol] + (R)-carnitine [cytosol] + hydron [cytosol] + phosphate [cytosol]. L-carnitine transport via ABC system (periplasm), encoded by GAP.
- ATP(4-) [cytosol] + (E)-4-(trimethylammonio)but-2-enoate [periplasm] + H2O [cytosol] => ADP(3-) [cytosol] + (E)-4-(trimethylammonio)but-2-enoate [cytosol] + hydron [cytosol] + phosphate [cytosol]. crotonobetaine transport via ABC system (periplasm), encoded by GAP.
- galactitol [periplasm] + phosphonatoenolpyruvate [cytosol] => galactitol 1-phosphate(2-) [cytosol] + pyruvate [cytosol]. Galactitol transport via PEP:Pyr PTS (periplasm), encoded by GAP.
- ATP(4-) [cytosol] + sn-glycerol 3-phosphate(2-) [periplasm] + H2O [cytosol] => ADP(3-) [cytosol] + sn-glycerol 3-phosphate(2-) [cytosol] + hydron [cytosol] + phosphate [cytosol]. sn-Glycerol 3-phosphate transport via ABC system (periplasm) (EC 3.6.3.20), encoded by GAP.
- ATP(4-) [cytosol] + sn-glycero-3-phosphoglycerol(1-) [periplasm] + H2O [cytosol] => ADP(3-) [cytosol] + sn-glycero-3-phosphoglycerol(1-) [cytosol] + hydron [cytosol] + phosphate [cytosol]. sn-glycerol-3-phosphoglycerol transport via ABC system (periplasm), encoded by GAP.
- ATP(4-) [cytosol] + 1-(sn-glycero-3-O-phosphonato)-1D-myo-inositol [periplasm] + H2O [cytosol] => ADP(3-) [cytosol] + 1-(sn-glycero-3-O-phosphonato)-1D-myo-inositol [cytosol] + hydron [cytosol] + phosphate [cytosol]. sn-glycerol-3-phosphoethanolamine transport via ABC system (periplasm), encoded by GAP.
- ATP(4-) [cytosol] + sn-glycero-3-phosphoserine(1-) [periplasm] + H2O [cytosol] => ADP(3-) [cytosol] + sn-glycero-3-phosphoserine(1-) [cytosol] + hydron [cytosol] + phosphate [cytosol]. sn-glycerol-3-phosphoserine transport via ABC system (periplasm), encoded by GAP.
- ATP(4-) [cytosol] + glycerophosphatidylethanolamine [periplasm] + H2O [cytosol] => ADP(3-) [cytosol] + glycerophosphatidylethanolamine [cytosol] + hydron [cytosol] + phosphate [cytosol]. sn-glycerol-3-phosphoethanolamine transport via ABC system (periplasm), encoded by GAP.
- ATP(4-) [cytosol] + choline alfoscerate [periplasm] + H2O [cytosol] => ADP(3-) [cytosol] + choline alfoscerate [cytosol] + hydron [cytosol] + phosphate [cytosol]. sn-glycerol-3-phosphocholine transport via ABC system (periplasm), encoded by GAP.
- ATP(4-) [cytosol] + H2O [cytosol] + L-prolinylglycine zwitterion [periplasm] => ADP(3-) [cytosol] + hydron [cytosol] + phosphate [cytosol] + L-prolinylglycine zwitterion [cytosol]. L-Prolinylglycine (Pro-Gly) transport via ABC system (periplasm), encoded by GAP.
- D-glucopyranose 6-phosphate(2-) [periplasm] + 2 phosphate [cytosol] => D-glucopyranose 6-phosphate(2-) [cytosol] + 2 phosphate [periplasm]. Glucose-6-phosphate transport via phosphate antiport (periplasm), encoded by GAP.
- beta-D-fructofuranose 6-phosphate(2-) [periplasm] + 2 phosphate [cytosol] => beta-D-fructofuranose 6-phosphate(2-) [cytosol] + 2 phosphate [periplasm]. Fructose-6-phosphate transport via phosphate antiport (periplasm), encoded by GAP.
- alpha-D-glucosamine 6-phosphate(1-) [periplasm] + 2 phosphate [cytosol] => alpha-D-glucosamine 6-phosphate(1-) [cytosol] + 2 phosphate [periplasm]. D-Glucosamine 6-phosphate transport via phosphate antiport (periplasm), encoded by GAP.
- ATP(4-) [cytosol] + L-cysteinylglycine zwitterion [periplasm] + H2O [cytosol] => ADP(3-) [cytosol] + L-cysteinylglycine zwitterion [cytosol] + hydron [cytosol] + phosphate [cytosol]. L-Cysteinylglycine (Cys-Gly) transport via ABC system (periplasm), encoded by GAP.
- sodium(1+) [periplasm] + propionate [periplasm] => sodium(1+) [cytosol] + propionate [cytosol]. Na+/Propionate symporter (periplasm), encoded by GAP.
- ATP(4-) [cytosol] + glycerol 2-phosphate(2-) [periplasm] + H2O [cytosol] => ADP(3-) [cytosol] + glycerol 2-phosphate(2-) [cytosol] + hydron [cytosol] + phosphate [cytosol]. sn-Glycerol 2-phosphate transport via ABC system (periplasm), encoded by GAP.
- ATP(4-) [cytosol] + H2O [cytosol] + methylphosphonate(1-) [periplasm] => ADP(3-) [cytosol] + hydron [cytosol] + methylphosphonate(1-) [cytosol] + phosphate [cytosol]. methylpshophonic acid abc transporter, encoded by GAP.
- ATP(4-) [cytosol] + H2O [cytosol] + L-valine zwitterion [periplasm] => ADP(3-) [cytosol] + hydron [cytosol] + phosphate [cytosol] + L-valine zwitterion [cytosol]. L-valine transport via ABC system (periplasm), encoded by FNNBMCIH_03647 and FNNBMCIH_03646 and FNNBMCIH_03651 and FNNBMCIH_03645 and FNNBMCIH_03644.
- hydron [periplasm] + L-valine zwitterion [cytosol] => hydron [cytosol] + L-valine zwitterion [periplasm]. L-valine transport out via proton antiport (periplasm), encoded by (FNNBMCIH_02748 and FNNBMCIH_02747) or FNNBMCIH_04429.
- hydron [periplasm] + L-valine zwitterion [periplasm] => hydron [cytosol] + L-valine zwitterion [cytosol]. L-valine reversible transport via proton symport (periplasm), encoded by FNNBMCIH_00403.
- L-alanine [periplasm] + ATP(4-) [cytosol] + H2O [cytosol] => ADP(3-) [cytosol] + L-alanine [cytosol] + hydron [cytosol] + phosphate [cytosol]. L-alanine transport via ABC system (periplasm), encoded by FNNBMCIH_03644 and FNNBMCIH_03646 and FNNBMCIH_03645 and FNNBMCIH_03651 and FNNBMCIH_03647.
- L-alanine [cytosol] => L-alanine [periplasm]. L-alanine export via facilited diffusion, encoded by FNNBMCIH_02736.
- L-alanine [periplasm] + sodium(1+) [periplasm] => L-alanine [cytosol] + sodium(1+) [cytosol]. L-alanine transport in via sodium symport (periplasm), encoded by FNNBMCIH_00022.
- L-alanine [periplasm] + hydron [periplasm] => L-alanine [cytosol] + hydron [cytosol]. L-alanine transport in via proton symport (periplasm), encoded by FNNBMCIH_04506 or FNNBMCIH_04417.
- ATP(4-) [cytosol] + L-cysteine zwitterion [cytosol] + H2O [cytosol] => ADP(3-) [cytosol] + L-cysteine zwitterion [periplasm] + hydron [cytosol] + phosphate [cytosol]. L-cysteine export via ABC system (cytoplasm to periplasm) (EC 3.6.3.21), encoded by FNNBMCIH_00924 and FNNBMCIH_00923.
- ATP(4-) [cytosol] + L-cysteine zwitterion [periplasm] + H2O [cytosol] => ADP(3-) [cytosol] + L-cysteine zwitterion [cytosol] + hydron [cytosol] + phosphate [cytosol]. L-cysteine uptake via ABC system (periplasm) (EC 3.6.3.21), encoded by GAP.
- L-cysteine zwitterion [cytosol] => L-cysteine zwitterion [periplasm]. L-cysteine export via facilitated transport, encoded by FNNBMCIH_02668 or FNNBMCIH_01600.
- ATP(4-) [cytosol] + H2O [cytosol] + L-leucine zwitterion [periplasm] => ADP(3-) [cytosol] + hydron [cytosol] + L-leucine zwitterion [cytosol] + phosphate [cytosol]. L-leucine transport via ABC system (periplasm), encoded by (FNNBMCIH_03645 and FNNBMCIH_03651 and FNNBMCIH_03647 and FNNBMCIH_03644 and FNNBMCIH_03646) or (FNNBMCIH_03648 and FNNBMCIH_03646 and FNNBMCIH_03645 and FNNBMCIH_03647 and FNNBMCIH_03644).
- hydron [periplasm] + L-leucine zwitterion [cytosol] => hydron [cytosol] + L-leucine zwitterion [periplasm]. L-leucine transport out via proton antiport (periplasm), encoded by FNNBMCIH_01846 or FNNBMCIH_04429.
- hydron [periplasm] + L-leucine zwitterion [periplasm] => hydron [cytosol] + L-leucine zwitterion [cytosol]. L-leucine reversible transport via proton symport (periplasm), encoded by FNNBMCIH_00403.
- ATP(4-) [cytosol] + H2O [cytosol] + L-methionine [periplasm] => ADP(3-) [cytosol] + hydron [cytosol] + L-methionine [cytosol] + phosphate [cytosol]. L-methionine transport via ABC system (periplasm), encoded by FNNBMCIH_00232 and FNNBMCIH_00231 and FNNBMCIH_00233.
- hydron [periplasm] + L-methionine [cytosol] => hydron [cytosol] + L-methionine [periplasm]. L-methionine tranport out via proton antiport (periplasm), encoded by FNNBMCIH_01846 or FNNBMCIH_04429.
- sodium(1+) [periplasm] + L-serine [periplasm] => sodium(1+) [cytosol] + L-serine [cytosol]. L-serine via sodium symport (periplasm), encoded by FNNBMCIH_03248.
- L-serine [cytosol] => L-serine [periplasm]. L-serine export via facilitated transport, encoded by FNNBMCIH_01600.
- hydron [periplasm] + L-serine [periplasm] => hydron [cytosol] + L-serine [cytosol]. L-serine reversible transport via proton symport (periplasm), encoded by FNNBMCIH_02877 or FNNBMCIH_03278.
- ATP(4-) [cytosol] + H2O [cytosol] + L-isoleucine zwitterion [periplasm] => ADP(3-) [cytosol] + hydron [cytosol] + L-isoleucine zwitterion [cytosol] + phosphate [cytosol]. L-isoleucine transport via ABC system (periplasm), encoded by FNNBMCIH_03646 and FNNBMCIH_03645 and FNNBMCIH_03651 and FNNBMCIH_03647 and FNNBMCIH_03644.
- hydron [periplasm] + L-isoleucine zwitterion [cytosol] => hydron [cytosol] + L-isoleucine zwitterion [periplasm]. L-isoleucine transport out via proton antiport (periplasm), encoded by FNNBMCIH_04429.
- hydron [periplasm] + L-isoleucine zwitterion [periplasm] => hydron [cytosol] + L-isoleucine zwitterion [cytosol]. L-isoleucine reversible transport via proton symport (periplasm), encoded by FNNBMCIH_00403.
- ATP(4-) [cytosol] + H2O [cytosol] + spermidine(3+) [periplasm] => ADP(3-) [cytosol] + hydron [cytosol] + phosphate [cytosol] + spermidine(3+) [cytosol]. spermidine transport via ABC system (periplasm) (EC 3.6.3.31), encoded by (FNNBMCIH_01181 and FNNBMCIH_01183 and FNNBMCIH_01182 and FNNBMCIH_01184) or (FNNBMCIH_01489 and FNNBMCIH_01488 and FNNBMCIH_01487 and FNNBMCIH_01486).
- hydron [periplasm] + spermidine(3+) [cytosol] => hydron [cytosol] + spermidine(3+) [periplasm]. spermidine transport out via proton antiport (periplasm), encoded by FNNBMCIH_01632 and FNNBMCIH_01631.
- ATP(4-) [cytosol] + glutathionate(1-) [periplasm] + H2O [cytosol] => ADP(3-) [cytosol] + glutathionate(1-) [cytosol] + hydron [cytosol] + phosphate [cytosol]. Reduced glutathione via ABC system (periplasm), encoded by FNNBMCIH_00861 and FNNBMCIH_00860 and FNNBMCIH_00859 and FNNBMCIH_00862.
- ATP(4-) [cytosol] + glutathionate(1-) [cytosol] + H2O [cytosol] => ADP(3-) [cytosol] + glutathionate(1-) [periplasm] + hydron [cytosol] + phosphate [cytosol]. glutathione export via ABC system (cytoplasm to periplasm), encoded by FNNBMCIH_00923 and FNNBMCIH_00924.
- glycine [periplasm] + sodium(1+) [periplasm] => glycine [cytosol] + sodium(1+) [cytosol]. glycine transport in via sodium symport (periplasm), encoded by FNNBMCIH_00022.
- glycine [cytosol] <=> glycine [periplasm]. glycine transport via facillitated diffusion, encoded by FNNBMCIH_04204.
- glycine [periplasm] + hydron [periplasm] => glycine [cytosol] + hydron [cytosol]. glycine transport in via proton symport (periplasm), encoded by FNNBMCIH_01850 or FNNBMCIH_04506.
- beta-alanine [periplasm] + hydron [periplasm] => beta-alanine [cytosol] + hydron [cytosol]. beta-alanine transport in via proton symport (periplasm), encoded by FNNBMCIH_04506.
- D-alanine [periplasm] + hydron [periplasm] => D-alanine [cytosol] + hydron [cytosol]. D-alanine transport in via proton symport (periplasm), encoded by FNNBMCIH_04506.
- L-galactonate [periplasm] + hydron [periplasm] => L-galactonate [cytosol] + hydron [cytosol]. L-galactonate transport via proton symport (periplasm), encoded by FNNBMCIH_04612.
- hydron [periplasm] + thymine [cytosol] => hydron [cytosol] + thymine [periplasm]. thymine transport out via proton antiport (periplasm), no gene assigned.
- ethanolaminium(1+) [periplasm] + hydron [periplasm] => ethanolaminium(1+) [cytosol] + hydron [cytosol]. ethanolamine transport in via proton symport, no gene assigned.
- L-alanyl-L-glutamate(1-) [periplasm] + hydron [periplasm] => L-alanyl-L-glutamate(1-) [cytosol] + hydron [cytosol]. L-alanyl-L-glutamate transport in via proton symport (periplasm), encoded by FNNBMCIH_01672 or FNNBMCIH_03691 or FNNBMCIH_04417 or FNNBMCIH_00721.
- L-alanyl-D-glutamate(1-) [periplasm] + hydron [periplasm] => L-alanyl-D-glutamate(1-) [cytosol] + hydron [cytosol]. L-alanyl-D-glutamate transport in via proton symport (periplasm), encoded by FNNBMCIH_00721 or FNNBMCIH_01672 or FNNBMCIH_03691 or FNNBMCIH_04417.
- biotinate [periplasm] + hydron [periplasm] => biotinate [cytosol] + hydron [cytosol]. Biotin transport via proton symport (periplasm), no gene assigned.
- 3 hydron [periplasm] + D-tartrate(2-) [periplasm] => 3 hydron [cytosol] + D-tartrate(2-) [cytosol]. D-tartrate transport via proton symport (3 H) (periplasm), encoded by FNNBMCIH_04407.
- (2R,4S)-2-methyltetrahydrofuran-2,3,3,4-tetrol [cytosol] => (2R,4S)-2-methyltetrahydrofuran-2,3,3,4-tetrol [periplasm]. quorum signal AI-2 exporter, encoded by FNNBMCIH_01633.
- ATP(4-) [cytosol] + H2O [cytosol] + (2R,4S)-2-methyltetrahydrofuran-2,3,3,4-tetrol [periplasm] => ADP(3-) [cytosol] + hydron [cytosol] + (2R,4S)-2-methyltetrahydrofuran-2,3,3,4-tetrol [cytosol] + phosphate [cytosol]. autoinducer-2 ABC transporter, encoded by FNNBMCIH_01574 and FNNBMCIH_01571 and FNNBMCIH_01573 and FNNBMCIH_01572.
- Cholate c [cytosol] + hydron [periplasm] => Cholate c [periplasm] + hydron [cytosol]. cholate transport via proton antiport, encoded by FNNBMCIH_05468.
- 4-hydroxybenzoate [cytosol] + hydron [periplasm] => 4-hydroxybenzoate [periplasm] + hydron [cytosol]. 4-hydroxybenzoate transport out via antiporter, encoded by FNNBMCIH_03411 and FNNBMCIH_03412.
- hydron [periplasm] + 7H-purine-2,6,8-triol [periplasm] => hydron [cytosol] + 7H-purine-2,6,8-triol [cytosol]. uric acid transporter, encoded by FNNBMCIH_02987.
- hydron [periplasm] + S-methyl-L-methionine [periplasm] => hydron [cytosol] + S-methyl-L-methionine [cytosol]. S-methylmethionine permease (periplasm), encoded by GAP.
- fructosyllysine(1+) [periplasm] + hydron [periplasm] => fructosyllysine(1+) [cytosol] + hydron [cytosol]. Fructoselysine transport via proton symport (periplasm), encoded by GAP.
- hydron [periplasm] + psicosyllysine(1+) [periplasm] => hydron [cytosol] + psicosyllysine(1+) [cytosol]. psicoselysine transport via proton symport (periplasm), encoded by GAP.

Subsystem: Transport, Inner Membrane